Geobacillus thermoglucosidasius genome-scale model (biosustain/p-thermo): 00220 - Arginine biosynthesis
Organism: an organism or community that the file does not name
14 reactions and 18 genes.

1. Urea amidohydrolase, EC 3.5.1.5
   H2O + 2 H+ + Urea => 2 Ammonium + CO2  (cytosol)
   Genes: RTMO01680 or RTMO01679 or RTMO01678
   Rhea 20557; KEGG R00131; MetaNetX MNXR105153

2. L-glutamate:NAD+ oxidoreductase (deaminating), EC 1.4.1.2, 1.4.1.3
   H2O + L-Glutamate + NAD+ => Ammonium + 2-Oxoglutarate + NADH + H+  (cytosol)
   Genes: RTMO00422 or RTMO02528
   Rhea 15133; KEGG R00243; MetaNetX MNXR100085

3. L-Aspartate:2-oxoglutarate aminotransferase, EC 2.6.1.1
   2-Oxoglutarate + L-Aspartate <=> L-Glutamate + Oxaloacetate  (cytosol)
   Genes: RTMO03310 or RTMO04309
   Rhea 21824; KEGG R00355; MetaNetX MNXR96079

4. L-Glutamate:ammonia ligase (ADP-forming), EC 6.3.1.2
   Ammonium + ATP + L-Glutamate => L-Glutamine + H+ + ADP + Orthophosphate  (cytosol)
   Genes: RTMO04469
   Rhea 16169; KEGG R00253; MetaNetX MNXR100024

5. acetyl-CoA:L-glutamate N-acetyltransferase, EC 2.3.1.1
   Acetyl-CoA + L-Glutamate => CoA + N-Acetyl-L-glutamate + H+  (cytosol)
   Genes: RTMO03809
   Rhea 24292; KEGG R00259; MetaNetX MNXR95259

6. N2-Acetyl-L-ornithine:L-glutamate N-acetyltransferase, EC 2.3.1.35
   L-Glutamate + N-Acetylornithine <=> N-Acetyl-L-glutamate + L-Ornithine  (cytosol)
   Genes: RTMO03809
   Rhea 15349; KEGG R02282; MetaNetX MNXR102221

7. ATP:N-acetyl-L-glutamate 5-phosphotransferase, EC 2.7.2.8
   ATP + N-Acetyl-L-glutamate + 3 H+ => N-Acetyl-L-glutamate 5-phosphate + ADP  (cytosol)
   Genes: RTMO03810
   Rhea 14629; KEGG R02649; MetaNetX MNXR95256

8. N-acetyl-L-glutamate-5-semialdehyde:NADP+ 5-oxidoreductase (phosphrylating), EC 1.2.1.38
   N-Acetyl-L-glutamate 5-phosphate + NADPH <=> N-Acetyl-L-glutamate 5-semialdehyde + NADP+ + 2 H+ + Orthophosphate  (cytosol)
   Genes: RTMO04648
   Rhea 21588; KEGG R03443; MetaNetX MNXR95530

9. N2-Acetyl-L-ornithine:2-oxoglutarate aminotransferase, EC 2.6.1.11
   L-Glutamate + N-Acetyl-L-glutamate 5-semialdehyde <=> 2-Oxoglutarate + N-Acetylornithine  (cytosol)
   Genes: RTMO03811
   Rhea 18049; KEGG R02283; MetaNetX MNXR95388

10. N2-Acetyl-L-ornithine amidohydrolase, EC 3.5.1.16, 3.5.1.14
   H2O + N-Acetylornithine => Acetate + L-Ornithine  (cytosol)
   Genes: RTMO02488 or RTMO00452
   Rhea 15941; KEGG R00669; MetaNetX MNXR95377

11. Carbamoyl-phosphate:L-ornithine carbamoyltransferase, EC 2.1.3.3
   Carbamoyl phosphate + L-Ornithine <=> L-Citrulline + 2 H+ + Orthophosphate  (cytosol)
   Genes: RTMO02594
   Rhea 19513; KEGG R01398; MetaNetX MNXR102137

12. L-Citrulline:L-aspartate ligase (AMP-forming), EC 6.3.4.5
   ATP + L-Citrulline + L-Aspartate => Pyrophosphate + AMP + H+ + N-(L-Arginino)succinate  (cytosol)
   Genes: RTMO02414
   Rhea 10932; KEGG R01954; MetaNetX MNXR138060

13. 2-(Nomega-L-arginino)succinate arginine-lyase (fumarate-forming), EC 4.3.2.1
   N-(L-Arginino)succinate <=> Fumarate + L-Arginine  (cytosol)
   Genes: RTMO02415
   Rhea 24020; KEGG R01086; MetaNetX MNXR138059

14. L-Arginine amidinohydrolase, EC 3.5.3.1
   H2O + L-Arginine => L-Ornithine + Urea  (cytosol)
   Genes: RTMO03233
   Rhea 20569; KEGG R00551; MetaNetX MNXR95945

Genes: RTMO01680, RTMO01679, RTMO01678, RTMO00422, RTMO02528, RTMO04469, RTMO03809, RTMO03310, RTMO04309, RTMO03233, RTMO02488, RTMO00452, RTMO02415, RTMO02594, RTMO02414, RTMO03811, RTMO03810, RTMO04648